AGORA2 Klebsiella pneumoniae hvKP1: Glycerophospholipid metabolism (part 1 of 2)
Organism: Klebsiella pneumoniae hvKP1
212 reactions and 92 genes.
Reactions are grouped by the subsystem they have in other AGORA2 strains.

reaction | equation | compartment | EC | gene rule | PMID
2-Acyl-1-(1-alkenyl)-sn-glycero-3-phosphate hydrolase | 2-Acyl-1-(1-Alkenyl)-Sn-Glycero-3-Phosphate + H2O <=> 1-Alkenyl-2-acylglycerol + 2 H+ + phosphate | cytoplasm | - | WP_002911505.1 | -
CDPcholine:1-alkenyl-2-acylglycerol cholinephosphotransferase | 1-Alkenyl-2-acylglycerol + CDPcholine <=> Choline plasmalogen + CMP + H+ | cytoplasm | - | WP_004214684.1 | -
Acetyl-CoA:1-alkyl-sn-glycero-3-phosphate 2-O-acetyltransferase | 1-alkyl-sn-glycerol 3-phosphate(1-) + Acetyl-CoA + H+ <=> 2-Acetyl-1-alkyl-sn-glycero-3-phosphate + CoA | cytoplasm | - | WP_004179410.1 or G057_RS24070 or G057_RS22770 or WP_002902981.1 | -
14-methyl-hexa-decanoyl-ACP[acyl-carrier-protein] transferase | 14-methyl-hexa-decanoyl-ACP + CoA <=> acyl carrier protein + fa12coa,Anteiso-C17:0 CoA Anteisoheptadecanoyl-CoA | cytoplasm | 2.3.1.180 | WP_004214293.1 or G057_RS24575 or G057_RS04260 | -
2-methylbutanoyl-CoA[acyl-carrier-protein] transferase | 2-methylbutanoyl-CoA(4-) + acyl carrier protein <=> 2-methylbutanoyl-ACP,2-methylbutyryl-ACP + CoA | cytoplasm | 2.3.1.180 | WP_004214293.1 or G057_RS24575 or G057_RS04260 | -
12-methyl-tetra-decanoyl-ACP[acyl-carrier-protein] transferase | 12-methyl-tetra-decanoyl-ACP + CoA <=> acyl carrier protein + fa4coa,Anteiso-C15:0 CoA Anteisopentadecanoyl-CoA | cytoplasm | 2.3.1.180 | G057_RS24575 or WP_004214293.1 or G057_RS04260 | -
2-methylpropionyl-CoA[acyl-carrier-protein] transferase | acyl carrier protein + isobutyryl-CoA(4-) <=> 2-methylpropionyl-ACP,isobutyryl-ACP + CoA | cytoplasm | 2.3.1.180 | G057_RS24575 or WP_004214293.1 or G057_RS04260 | -
14-methyl-pentadecanoyl-ACP[acyl-carrier-protein] transferase | 14-methyl-pentadecanoyl-ACP + CoA <=> acyl carrier protein + fa6coa,Iso-C16:0 CoA Isohexadecanoyl-CoA | cytoplasm | 2.3.1.180 | WP_004214293.1 or G057_RS24575 or G057_RS04260 | -
15-methyl-hexa-decanoyl-ACP[acyl-carrier-protein] transferase | 15-methyl-hexa-decanoyl-ACP + CoA <=> acyl carrier protein + fa11coa, Iso-C17:0 CoA Isoheptadecanoyl-CoA | cytoplasm | 2.3.1.180 | G057_RS04260 or WP_004214293.1 or G057_RS24575 | -
13-methyl-tetra-decanoyl-ACP[acyl-carrier-protein] transferase | 13-methyl-tetra-decanoyl-ACP + CoA <=> acyl carrier protein + fa3coa,Iso-C15:0 CoA Isopentadecanoyl-CoA | cytoplasm | 2.3.1.180 | G057_RS04260 or WP_004214293.1 or G057_RS24575 | -
12-methyl-tridecanoyl-ACP[acyl-carrier-protein] transferase | 12-methyl-tridecanoyl-ACP + CoA <=> acyl carrier protein + fa1coa,Iso-C14:0 CoA Isotetradecanoyl-CoA | cytoplasm | 2.3.1.180 | G057_RS04260 or WP_004214293.1 or G057_RS24575 | -
3-methylbutanoyl-CoA[acyl-carrier-protein] transferase | acyl carrier protein + Isovaleryl-CoA <=> 3-methylbutanoyl-ACP,isovaleryl-ACP + CoA | cytoplasm | 2.3.1.180 | WP_004214293.1 or G057_RS24575 or G057_RS04260 | -
hexadecanoyl-ACP[acyl-carrier-protein] transferase | CoA + Palmitoyl-ACP (n-C16:0ACP) <=> acyl carrier protein + Palmitoyl-CoA (n-C16:0CoA) | cytoplasm | 2.3.1.180 | G057_RS04260 or WP_004214293.1 or G057_RS24575 | -
stearyl-ACP[acyl-carrier-protein] transferase | CoA + Octadecanoyl-ACP (n-C18:0ACP) <=> acyl carrier protein + Stearoyl-CoA (n-C18:0CoA) | cytoplasm | 2.3.1.180 | WP_004214293.1 or G057_RS24575 or G057_RS04260 | -
tetradecanoyl-ACP[acyl-carrier-protein] transferase | CoA + Myristoyl-ACP (n-C14:0ACP) <=> acyl carrier protein + Tetradecanoyl-CoA (n-C14:0CoA) | cytoplasm | 2.3.1.180 | G057_RS04260 or G057_RS24575 or WP_004214293.1 | -
myristoyl-1-acylglycerol-3-phosphate O-acyltransferase | 1-tetradecanoyl-sn-glycerol 3-phosphate + Tetradecanoyl-CoA (n-C14:0CoA) => CoA + 1,2-ditetradecanoyl-sn-glycerol 3-phosphate | cytoplasm | 2.3.1.51 | WP_002916826.1 or G057_RS06405 | -
CDP-diacylglycerol synthetase (n-C14:0) | CTP + H+ + 1,2-ditetradecanoyl-sn-glycerol 3-phosphate => CDP-1,2-ditetradecanoylglycerol + Diphosphate | cytoplasm | 2.7.7.41 | G057_RS12005 or WP_002889318.1 | -
CDP-Diacylglycerol pyrophostatase (n-C14:0) | CDP-1,2-ditetradecanoylglycerol + H2O => CMP + 2 H+ + 1,2-ditetradecanoyl-sn-glycerol 3-phosphate | cytoplasm | 3.6.1.26 | G057_RS20090 | -
Phosphatidylglycerol synthase (n-C14:0) | CDP-1,2-ditetradecanoylglycerol + Glycerol 3-phosphate => CMP + H+ + Phosphatidylglycerophosphate (ditetradecanoyl, n-C14:0) | cytoplasm | 2.7.8.5 | WP_004141115.1 or G057_RS03635 | -
phosphatidylglycerol phosphate phosphatase (n-C14:0) | H2O + Phosphatidylglycerophosphate (ditetradecanoyl, n-C14:0) => Phosphatidylglycerol (ditetradecanoyl, n-C14:0) + phosphate | cytoplasm | 3.1.3.27 | G057_RS13910 or WP_004178738.1 or WP_002901779.1 or G057_RS20545 | -
myristoyl-cardiolipin synthase | 2 Phosphatidylglycerol (ditetradecanoyl, n-C14:0) <=> cardiolipin (tetratetradecanoyl, n-C14:0) + Glycerol | cytoplasm | 2.7.8.- | G057_RS14755 or G057_RS14030 | -
palmitoyl-cardiolipin synthase | 2 Phosphatidylglycerol (dihexadecanoyl, n-C16:0) <=> cardiolipin (tetrahexadecanoyl, n-C16:0) + Glycerol | cytoplasm | 2.7.8.- | G057_RS14030 or G057_RS14755 | -
stearoyl-cardiolipin synthase | 2 Phosphatidylglycerol (dioctadecanoyl, n-C18:0) <=> cardiolipin (tetraoctadecanoyl, n-C18:0) + Glycerol | cytoplasm | 2.7.8.- | G057_RS14755 or G057_RS14030 | -
anteisopentadecanoyl-cardiolipin synthase | 2 Phosphatidylglycerol (12-methyl-tetradecanoyl, anteiso-C15) <=> cardiolipin (12-methyl-tetradecanoyl, anteiso-C15) + Glycerol | cytoplasm | 2.7.8.- | G057_RS14755 or G057_RS14030 | -
anteisoheptadecanoyl-cardiolipin synthase | 2 Phosphatidylglycerol (14-methyl-hexadecanoyl, anteiso-C17) <=> cardiolipin (14-methyl-hexadecanoyl, anteiso-C17) + Glycerol | cytoplasm | 2.7.8.- | G057_RS14030 or G057_RS14755 | -
isotetradecanoyl-cardiolipin synthase | 2 Phosphatidylglycerol (12-methyltridecanoyl, iso-C14) <=> cardiolipin (12-methyl-tridecanoyl, iso-C14) + Glycerol | cytoplasm | 2.7.8.- | G057_RS14030 or G057_RS14755 | -
isopentadecanoyl-cardiolipin synthase | 2 Phosphatidylglycerol (13-methyltetradecanoyl, iso-C15) <=> cardiolipin (13-methyl-tetradecanoyl, iso-C15) + Glycerol | cytoplasm | 2.7.8.- | G057_RS14755 or G057_RS14030 | -
isohexadecanoyl-cardiolipin synthase | 2 Phosphatidylglycerol (14-methylpentadecanoyl, iso-C16) <=> cardiolipin (14-methyl-pentadecanoyl, iso-C16) + Glycerol | cytoplasm | 2.7.8.- | G057_RS14030 or G057_RS14755 | -
isoheptadecanoyl-cardiolipin synthase | 2 Phosphatidylglycerol (15-methyl-hexadecanoyl, iso-C17) <=> cardiolipin (15-methyl-hexadecanoyl, iso-C17) + Glycerol | cytoplasm | 2.7.8.- | G057_RS14755 or G057_RS14030 | -
Glycerol dehydratase | Glycerol => 3-Hydroxypropanal + H2O | cytoplasm | 4.2.1.30 | WP_002917670.1 | -
Glycerol dehydrogenase | Glycerol + NAD+ => glycerone + H+ + NADH | cytoplasm | 1.1.1.6 | G057_RS19980 or G057_RS14595 or G057_RS22090 or WP_002917681.1 or WP_004146274.1 or G057_RS19980 or WP_004146274.1 or WP_002917681.1 or G057_RS22090 or G057_RS14595 | -
dihydroxyacetone kinase | ATP + glycerone => ADP + Dihydroxyacetone phosphate + H+ | cytoplasm | 2.7.1.29 | G057_RS22070 | -
Alkaline Phosphatase | Dihydroxyacetone phosphate + H2O => glycerone + phosphate | cytoplasm | 3.1.3.1 | WP_002902516.1 or WP_004213051.1 or WP_004143408.1 or G057_RS13700 or WP_004232385.1 or WP_004212174.1 or WP_004151530.1 | -
Glycerol-3-Phosphate Dehydrogenase (NAD) | Glycerol 3-phosphate + NAD+ <=> Dihydroxyacetone phosphate + H+ + NADH | cytoplasm | 1.1.1.94 | G057_RS20360 or G057_RS20360 | -
Acyl-CoA:glycerone-phosphate O-acyltransferase | Acyl coenzyme A + Dihydroxyacetone phosphate <=> 1-acylglycerone 3-phosphate(2-) + CoA + H+ | cytoplasm | - | WP_004146576.1 or G057_RS16675 | -
Glycerol hydro-lyase | Glycerol <=> H2O + (S)-lactaldehyde | cytoplasm | 4.2.1.30 | WP_002917670.1 | -
Glycerol Kinase | ATP + Glycerol => ADP + Glycerol 3-phosphate + H+ | cytoplasm | 2.7.1.30 | WP_002922944.1 or G057_RS20070 | -
glycerol-3-phosphate acyltransferase (C12:0) | Dodecanoyl-ACP (n-C12:0ACP) + Glycerol 3-phosphate => 1-acyl-sn-glycerol 3-phosphate(2-) + acyl carrier protein | cytoplasm | 2.3.1.15 | WP_004213789.1 or G057_RS16850 or (G057_RS06265 and G057_RS0126490) | -
1-tetradecanoyl-sn-glycerol 3-phosphate O-acyltransferase (n-C12:0) | 1-acyl-sn-glycerol 3-phosphate(2-) + Dodecanoyl-ACP (n-C12:0ACP) => acyl carrier protein + 1,2-didodecanoyl-sn-glycerol 3-phosphate | cytoplasm | 2.3.1.51 | WP_002916826.1 or G057_RS06405 | -
CDP-diacylglycerol synthetase (n-C12:0) | CTP + H+ + 1,2-didodecanoyl-sn-glycerol 3-phosphate => CDP-1,2-didodecanoylglycerol + Diphosphate | cytoplasm | 2.7.7.41 | G057_RS12005 or WP_002889318.1 | -
CDP-Diacylglycerol pyrophostatase (n-C12:0) | CDP-1,2-didodecanoylglycerol + H2O => CMP + 2 H+ + 1,2-didodecanoyl-sn-glycerol 3-phosphate | cytoplasm | 3.6.1.26 | G057_RS20090 | -
Phosphatidylglycerol synthase (n-C12:0) | CDP-1,2-didodecanoylglycerol + Glycerol 3-phosphate => CMP + H+ + Phosphatidylglycerophosphate (didodecanoyl, n-C12:0) | cytoplasm | 2.7.8.5 | WP_004141115.1 or G057_RS03635 | -
phosphatidylglycerol phosphate phosphatase (n-C14:0) | H2O + Phosphatidylglycerophosphate (didodecanoyl, n-C12:0) => Phosphatidylglycerol (didodecanoyl, n-C12:0) + phosphate | cytoplasm | 3.1.3.27 | G057_RS13910 or WP_004178738.1 or WP_002901779.1 or G057_RS20545 | -
Phosphatidylserine syntase (n-C12:0) | CDP-1,2-didodecanoylglycerol + L-serine => CMP + H+ + phosphatidylserine (didodecanoyl, n-C12:0) | cytoplasm | 2.7.8.8 | G057_RS04805 | -
Phosphatidylserine decarboxylase (n-C12:0) | H+ + phosphatidylserine (didodecanoyl, n-C12:0) => CO2 + phosphatidylethanolamine (didodecanoyl, n-C12:0) | cytoplasm | 4.1.1.65 | G057_RS09530 | -
Lysophospholipase L1 (2-acylglycerophosphotidate, n-C12:0) | 1-acyl-sn-glycerol 3-phosphate(2-) + H2O => laurate + Glycerol 3-phosphate + H+ | cytoplasm | 3.1.1.5 | WP_002883412.1 or G057_RS08470 | -
glycerol-3-phosphate acyltransferase (C14:0) | Glycerol 3-phosphate + Myristoyl-ACP (n-C14:0ACP) => 1-tetradecanoyl-sn-glycerol 3-phosphate + acyl carrier protein | cytoplasm | 2.3.1.15 | WP_004213789.1 or G057_RS16850 or (G057_RS0126490 and G057_RS06265) | -
1-tetradecanoyl-sn-glycerol 3-phosphate O-acyltransferase (n-C14:0) | 1-tetradecanoyl-sn-glycerol 3-phosphate + Myristoyl-ACP (n-C14:0ACP) => acyl carrier protein + 1,2-ditetradecanoyl-sn-glycerol 3-phosphate | cytoplasm | 2.3.1.51 | G057_RS06405 or WP_002916826.1 | -
Lysophospholipase L1 (2-acylglycerophosphotidate, n-C14:0) | 1-tetradecanoyl-sn-glycerol 3-phosphate + H2O => Glycerol 3-phosphate + H+ + tetradecanoate (n-C14:0) | cytoplasm | 3.1.1.5 | G057_RS08470 or WP_002883412.1 | -
glycerol-3-phosphate acyltransferase (C14:1) | Glycerol 3-phosphate + cis-tetradec-7-enoyl-[acyl-carrier protein] (n-C14:1) => 1-tetradec-7-enoyl-sn-glycerol 3-phosphate + acyl carrier protein | cytoplasm | 2.3.1.15 | G057_RS16850 or WP_004213789.1 or (G057_RS06265 and G057_RS0126490) | -
1-tetradec-7-enoyl-sn-glycerol 3-phosphate O-acyltransferase (n-C14:1) | 1-tetradec-7-enoyl-sn-glycerol 3-phosphate + cis-tetradec-7-enoyl-[acyl-carrier protein] (n-C14:1) => acyl carrier protein + 1,2-ditetradec-7-enoyl-sn-glycerol 3-phosphate | cytoplasm | 2.3.1.51 | WP_002916826.1 or G057_RS06405 | -
CDP-diacylglycerol synthetase (n-C14:1) | CTP + H+ + 1,2-ditetradec-7-enoyl-sn-glycerol 3-phosphate => CDP-1,2-ditetradec-7-enoylglycerol + Diphosphate | cytoplasm | 2.7.7.41 | G057_RS12005 or WP_002889318.1 | -
CDP-Diacylglycerol pyrophostatase (n-C14:1) | CDP-1,2-ditetradec-7-enoylglycerol + H2O => CMP + 2 H+ + 1,2-ditetradec-7-enoyl-sn-glycerol 3-phosphate | cytoplasm | 3.6.1.26 | G057_RS20090 | -
Phosphatidylglycerol synthase (n-C14:1) | CDP-1,2-ditetradec-7-enoylglycerol + Glycerol 3-phosphate => CMP + H+ + Phosphatidylglycerophosphate (ditetradec-7-enoyl, n-C14:1) | cytoplasm | 2.7.8.5 | G057_RS03635 or WP_004141115.1 | -
phosphatidylglycerol phosphate phosphatase (n-C14:1) | H2O + Phosphatidylglycerophosphate (ditetradec-7-enoyl, n-C14:1) => Phosphatidylglycerol (ditetradec-7-enoyl, n-C14:1) + phosphate | cytoplasm | 3.1.3.27 | WP_004178738.1 or G057_RS13910 or G057_RS20545 or WP_002901779.1 | -
Phosphatidylserine syntase (n-C14:1) | CDP-1,2-ditetradec-7-enoylglycerol + L-serine => CMP + H+ + phosphatidylserine (ditetradec-7-enoyl, n-C14:1) | cytoplasm | 2.7.8.8 | G057_RS04805 | -
Phosphatidylserine decarboxylase (n-C14:1) | H+ + phosphatidylserine (ditetradec-7-enoyl, n-C14:1) => CO2 + phosphatidylethanolamine (ditetradec-7-enoyl, n-C14:1) | cytoplasm | 4.1.1.65 | G057_RS09530 | -
Lysophospholipase L1 (2-acylglycerophosphotidate, n-C14:1) | 1-tetradec-7-enoyl-sn-glycerol 3-phosphate + H2O => Glycerol 3-phosphate + H+ + tetradecenoate (n-C14:1) | cytoplasm | 3.1.1.5 | WP_002883412.1 or G057_RS08470 | -
glycerol-3-phosphate acyltransferase (C16:0) | Glycerol 3-phosphate + Palmitoyl-ACP (n-C16:0ACP) => 1-hexadecanoyl-sn-glycerol 3-phosphate + acyl carrier protein | cytoplasm | 2.3.1.15 | G057_RS16850 or WP_004213789.1 or (G057_RS0126490 and G057_RS06265) | -
palmitoyl-1-acylglycerol-3-phosphate O-acyltransferase | 1-hexadecanoyl-sn-glycerol 3-phosphate + Palmitoyl-CoA (n-C16:0CoA) => CoA + 1,2-dihexadecanoyl-sn-glycerol 3-phosphate | cytoplasm | 2.3.1.51 | WP_002916826.1 or G057_RS06405 | -
CDP-diacylglycerol synthetase (n-C16:0) | CTP + H+ + 1,2-dihexadecanoyl-sn-glycerol 3-phosphate => CDP-1,2-dihexadecanoylglycerol + Diphosphate | cytoplasm | 2.7.7.41 | WP_002889318.1 or G057_RS12005 | -
CDP-Diacylglycerol pyrophostatase (n-C16:0) | CDP-1,2-dihexadecanoylglycerol + H2O => CMP + 2 H+ + 1,2-dihexadecanoyl-sn-glycerol 3-phosphate | cytoplasm | 3.6.1.26 | G057_RS20090 | -
Phosphatidylglycerol synthase (n-C16:0) | CDP-1,2-dihexadecanoylglycerol + Glycerol 3-phosphate => CMP + H+ + Phosphatidylglycerophosphate (dihexadecanoyl, n-C16:0) | cytoplasm | 2.7.8.5 | G057_RS03635 or WP_004141115.1 | -
phosphatidylglycerol phosphate phosphatase (n-C16:0) | H2O + Phosphatidylglycerophosphate (dihexadecanoyl, n-C16:0) => Phosphatidylglycerol (dihexadecanoyl, n-C16:0) + phosphate | cytoplasm | 3.1.3.27 | WP_004178738.1 or G057_RS13910 or WP_002901779.1 or G057_RS20545 | -
Phosphatidylserine syntase (n-C16:0) | CDP-1,2-dihexadecanoylglycerol + L-serine => CMP + H+ + phosphatidylserine (dihexadecanoyl, n-C16:0) | cytoplasm | 2.7.8.8 | G057_RS04805 | -
Phosphatidylserine decarboxylase (n-C16:0) | H+ + phosphatidylserine (dihexadecanoyl, n-C16:0) => CO2 + phosphatidylethanolamine (dihexadecanoyl, n-C16:0) | cytoplasm | 4.1.1.65 | G057_RS09530 | -
1-hexadecanoyl-sn-glycerol 3-phosphate O-acyltransferase (n-C16:0) | 1-hexadecanoyl-sn-glycerol 3-phosphate + Palmitoyl-ACP (n-C16:0ACP) => acyl carrier protein + 1,2-dihexadecanoyl-sn-glycerol 3-phosphate | cytoplasm | 2.3.1.51 | G057_RS06405 or WP_002916826.1 | -
Lysophospholipase L1 (2-acylglycerophosphotidate, n-C16:0) | 1-hexadecanoyl-sn-glycerol 3-phosphate + H2O => Glycerol 3-phosphate + H+ + Hexadecanoate (n-C16:0) | cytoplasm | 3.1.1.5 | WP_002883412.1 or G057_RS08470 | -
glycerol-3-phosphate acyltransferase (C16:1) | Glycerol 3-phosphate + cis-hexadec-9-enoyl-[acyl-carrier protein] (n-C16:1) => 1-hexadec-9-enoyl-sn-glycerol 3-phosphate + acyl carrier protein | cytoplasm | 2.3.1.15 | WP_004213789.1 or G057_RS16850 or (G057_RS06265 and G057_RS0126490) | -
1-hexadec-7-enoyl-sn-glycerol 3-phosphate O-acyltransferase (n-C16:1) | 1-hexadec-9-enoyl-sn-glycerol 3-phosphate + cis-hexadec-9-enoyl-[acyl-carrier protein] (n-C16:1) => acyl carrier protein + 1,2-dihexadec-9-enoyl-sn-glycerol 3-phosphate | cytoplasm | 2.3.1.51 | WP_002916826.1 or G057_RS06405 | -
CDP-diacylglycerol synthetase (n-C16:1) | CTP + H+ + 1,2-dihexadec-9-enoyl-sn-glycerol 3-phosphate => CDP-1,2-dihexadec-9-enoylglycerol + Diphosphate | cytoplasm | 2.7.7.41 | G057_RS12005 or WP_002889318.1 | -
CDP-Diacylglycerol pyrophostatase (n-C16:1) | CDP-1,2-dihexadec-9-enoylglycerol + H2O => CMP + 2 H+ + 1,2-dihexadec-9-enoyl-sn-glycerol 3-phosphate | cytoplasm | 3.6.1.26 | G057_RS20090 | -
Phosphatidylglycerol synthase (n-C16:1) | CDP-1,2-dihexadec-9-enoylglycerol + Glycerol 3-phosphate => CMP + H+ + Phosphatidylglycerophosphate (dihexadec-9-enoyl, n-C16:1) | cytoplasm | 2.7.8.5 | G057_RS03635 or WP_004141115.1 | -
phosphatidylglycerol phosphate phosphatase (n-C16:1) | H2O + Phosphatidylglycerophosphate (dihexadec-9-enoyl, n-C16:1) => Phosphatidylglycerol (dihexadec-9-enoyl, n-C16:1) + phosphate | cytoplasm | 3.1.3.27 | WP_004178738.1 or G057_RS13910 or WP_002901779.1 or G057_RS20545 | -
Phosphatidylserine syntase (n-C16:1) | CDP-1,2-dihexadec-9-enoylglycerol + L-serine => CMP + H+ + phosphatidylserine (dihexadec-9-enoyl, n-C16:1) | cytoplasm | 2.7.8.8 | G057_RS04805 | -
Phosphatidylserine decarboxylase (n-C16:1) | H+ + phosphatidylserine (dihexadec-9-enoyl, n-C16:1) => CO2 + phosphatidylethanolamine (dihexadec-9enoyl, n-C16:1) | cytoplasm | 4.1.1.65 | G057_RS09530 | -
Lysophospholipase L1 (2-acylglycerophosphotidate, n-C16:1) | 1-hexadec-9-enoyl-sn-glycerol 3-phosphate + H2O => Glycerol 3-phosphate + H+ + Hexadecenoate (n-C16:1) | cytoplasm | 3.1.1.5 | G057_RS08470 or WP_002883412.1 | -
glycerol-3-phosphate acyltransferase (C18:0) | Glycerol 3-phosphate + Octadecanoyl-ACP (n-C18:0ACP) => 1-octadecanoyl-sn-glycerol 3-phosphate + acyl carrier protein | cytoplasm | 2.3.1.15 | WP_004213789.1 or G057_RS16850 or (G057_RS0126490 and G057_RS06265) | -
stearoyl-1-acylglycerol-3-phosphate O-acyltransferase | 1-octadecanoyl-sn-glycerol 3-phosphate + Stearoyl-CoA (n-C18:0CoA) => CoA + 1,2-dioctadecanoyl-sn-glycerol 3-phosphate | cytoplasm | 2.3.1.51 | G057_RS06405 or WP_002916826.1 | -
CDP-diacylglycerol synthetase (n-C18:0) | CTP + H+ + 1,2-dioctadecanoyl-sn-glycerol 3-phosphate => CDP-1,2-dioctadecanoylglycerol + Diphosphate | cytoplasm | 2.7.7.41 | G057_RS12005 or WP_002889318.1 | -
CDP-Diacylglycerol pyrophostatase (n-C18:0) | CDP-1,2-dioctadecanoylglycerol + H2O => CMP + 2 H+ + 1,2-dioctadecanoyl-sn-glycerol 3-phosphate | cytoplasm | 3.6.1.26 | G057_RS20090 | -
Phosphatidylglycerol synthase (n-C18:0) | CDP-1,2-dioctadecanoylglycerol + Glycerol 3-phosphate => CMP + H+ + Phosphatidylglycerophosphate (dioctadecanoyl, n-C18:0) | cytoplasm | 2.7.8.5 | WP_004141115.1 or G057_RS03635 | -
phosphatidylglycerol phosphate phosphatase (n-C18:0) | H2O + Phosphatidylglycerophosphate (dioctadecanoyl, n-C18:0) => Phosphatidylglycerol (dioctadecanoyl, n-C18:0) + phosphate | cytoplasm | 3.1.3.27 | G057_RS13910 or WP_004178738.1 or G057_RS20545 or WP_002901779.1 | -
Phosphatidylserine syntase (n-C18:0) | CDP-1,2-dioctadecanoylglycerol + L-serine => CMP + H+ + phosphatidylserine (dioctadecanoyl, n-C18:0) | cytoplasm | 2.7.8.8 | G057_RS04805 | -
Phosphatidylserine decarboxylase (n-C18:0) | H+ + phosphatidylserine (dioctadecanoyl, n-C18:0) => CO2 + phosphatidylethanolamine (dioctadecanoyl, n-C18:0) | cytoplasm | 4.1.1.65 | G057_RS09530 | -
1-octadecanoyl-sn-glycerol 3-phosphate O-acyltransferase (n-C18:0) | 1-octadecanoyl-sn-glycerol 3-phosphate + Octadecanoyl-ACP (n-C18:0ACP) => acyl carrier protein + 1,2-dioctadecanoyl-sn-glycerol 3-phosphate | cytoplasm | 2.3.1.51 | WP_002916826.1 or G057_RS06405 | -
Lysophospholipase L1 (2-acylglycerophosphotidate, n-C18:0) | 1-octadecanoyl-sn-glycerol 3-phosphate + H2O => Glycerol 3-phosphate + H+ + octadecanoate (n-C18:0) | cytoplasm | 3.1.1.5 | WP_002883412.1 or G057_RS08470 | -
glycerol-3-phosphate acyltransferase (C18:1) | Glycerol 3-phosphate + cis-octadec-11-enoyl-[acyl-carrier protein] (n-C18:1) => 1-octadec-11-enoyl-sn-glycerol 3-phosphate + acyl carrier protein | cytoplasm | 2.3.1.15 | WP_004213789.1 or G057_RS16850 or (G057_RS06265 and G057_RS0126490) | -
1-octadec-7-enoyl-sn-glycerol 3-phosphate O-acyltransferase (n-C18:1) | 1-octadec-11-enoyl-sn-glycerol 3-phosphate + cis-octadec-11-enoyl-[acyl-carrier protein] (n-C18:1) => acyl carrier protein + 1,2-dioctadec-11-enoyl-sn-glycerol 3-phosphate | cytoplasm | 2.3.1.51 | G057_RS06405 or WP_002916826.1 | -
CDP-diacylglycerol synthetase (n-C18:1) | CTP + H+ + 1,2-dioctadec-11-enoyl-sn-glycerol 3-phosphate => CDP-1,2-dioctadec-11-enoylglycerol + Diphosphate | cytoplasm | 2.7.7.41 | G057_RS12005 or WP_002889318.1 | -
CDP-Diacylglycerol pyrophostatase (n-C18:1) | CDP-1,2-dioctadec-11-enoylglycerol + H2O => CMP + 2 H+ + 1,2-dioctadec-11-enoyl-sn-glycerol 3-phosphate | cytoplasm | 3.6.1.26 | G057_RS20090 | -
Phosphatidylglycerol synthase (n-C18:1) | CDP-1,2-dioctadec-11-enoylglycerol + Glycerol 3-phosphate => CMP + H+ + Phosphatidylglycerophosphate (dioctadec-11-enoyl, n-C18:1) | cytoplasm | 2.7.8.5 | WP_004141115.1 or G057_RS03635 | -
phosphatidylglycerol phosphate phosphatase (n-C18:1) | H2O + Phosphatidylglycerophosphate (dioctadec-11-enoyl, n-C18:1) => Phosphatidylglycerol (dioctadec-11-enoyl, n-C18:1) + phosphate | cytoplasm | 3.1.3.27 | G057_RS13910 or WP_004178738.1 or WP_002901779.1 or G057_RS20545 | -
Phosphatidylserine syntase (n-C18:1) | CDP-1,2-dioctadec-11-enoylglycerol + L-serine => CMP + H+ + phosphatidylserine (dioctadec-11-enoyl, n-C18:1) | cytoplasm | 2.7.8.8 | G057_RS04805 | -
Phosphatidylserine decarboxylase (n-C18:1) | H+ + phosphatidylserine (dioctadec-11-enoyl, n-C18:1) => CO2 + phosphatidylethanolamine (dioctadec-11-enoyl, n-C18:1) | cytoplasm | 4.1.1.65 | G057_RS09530 | -
Lysophospholipase L1 (2-acylglycerophosphotidate, n-C18:1) | 1-octadec-11-enoyl-sn-glycerol 3-phosphate + H2O => Glycerol 3-phosphate + H+ + octadecenoate (n-C18:1) | cytoplasm | 3.1.1.5 | WP_002883412.1 or G057_RS08470 | -
anteisopentadecanoyl-glycerol-3-phosphate O-acyltransferase | fa4coa,Anteiso-C15:0 CoA Anteisopentadecanoyl-CoA + Glycerol 3-phosphate + H+ => 1-anteisopentadecanoyl-sn-glycerol 3-phosphate (12-methyl-tetradecanoyl, anteiso-C15) + CoA | cytoplasm | 2.3.1.15 | G057_RS16850 or WP_004213789.1 or (G057_RS0126490 and G057_RS06265) | -
anteisopentadecanoyl-1-acylglycerol-3-phosphate O-acyltransferase | 1-anteisopentadecanoyl-sn-glycerol 3-phosphate (12-methyl-tetradecanoyl, anteiso-C15) + fa4coa,Anteiso-C15:0 CoA Anteisopentadecanoyl-CoA => CoA + H+ + 1,2-dianteisopentadecanoyl-sn-glycerol 3-phosphate (12-methyl-tetradecanoyl, anteiso-C15) | cytoplasm | 2.3.1.51 | WP_002916826.1 or G057_RS06405 | -
anteisopentadecanoyl-phosphatidate cytidylyltransferase | CTP + H+ + 1,2-dianteisopentadecanoyl-sn-glycerol 3-phosphate (12-methyl-tetradecanoyl, anteiso-C15) => CDP-1,2-dianteisopentadecanoylglycerol (12-methyl-tetradecanoyl, anteiso-C15) + Diphosphate | cytoplasm | 2.7.7.41 | G057_RS12005 or WP_002889318.1 | -
anteisopentadecanoyl-CDPdiacylglycerolsn-glycerol-3-phosphate 3-phosphatidyltransferase | CDP-1,2-dianteisopentadecanoylglycerol (12-methyl-tetradecanoyl, anteiso-C15) + Glycerol 3-phosphate => CMP + H+ + Phosphatidylglycerophosphate (12-methyl-tetradecanoyl, anteiso-C15) | cytoplasm | 2.7.8.5 | WP_004141115.1 or G057_RS03635 | -
anteisopentadecanoyl-Phosphatidylglycerophosphate phosphohydrolase | H2O + Phosphatidylglycerophosphate (12-methyl-tetradecanoyl, anteiso-C15) => Phosphatidylglycerol (12-methyl-tetradecanoyl, anteiso-C15) + phosphate | cytoplasm | 3.1.3.27 | G057_RS13910 or WP_004178738.1 or WP_002901779.1 or G057_RS20545 | -
anteisopentadecanoyl-CDPdiacylglycerol-serine O-phosphatidyltransferase | CDP-1,2-dianteisopentadecanoylglycerol (12-methyl-tetradecanoyl, anteiso-C15) + L-serine => CMP + H+ + Phosphatidylserine (12-methyl-tetradecanoyl, anteiso-C15) | cytoplasm | 2.7.8.8 | G057_RS04805 | -
anteisopentadecanoyl-phosphatidylserine decarboxylase | H+ + Phosphatidylserine (12-methyl-tetradecanoyl, anteiso-C15) => CO2 + Phosphatidylethanolamine (12-methyl-tetradecanoyl, anteiso-C15) | cytoplasm | 4.1.1.65 | G057_RS09530 | -
anteisoheptadecanoyl-glycerol-3-phosphate O-acyltransferase | fa12coa,Anteiso-C17:0 CoA Anteisoheptadecanoyl-CoA + Glycerol 3-phosphate => 1-anteisoheptadecanoyl-sn-glycerol 3-phosphate (14-methyl-hexadecanoyl, anteiso-C17) + CoA | cytoplasm | 2.3.1.15 | WP_004213789.1 or G057_RS16850 or (G057_RS06265 and G057_RS0126490) | -
anteisoheptadecanoyl-1-acylglycerol-3-phosphate O-acyltransferase | 1-anteisoheptadecanoyl-sn-glycerol 3-phosphate (14-methyl-hexadecanoyl, anteiso-C17) + fa12coa,Anteiso-C17:0 CoA Anteisoheptadecanoyl-CoA => CoA + 1,2-dianteisoheptadecanoyl-sn-glycerol 3-phosphate (14-methyl-hexadecanoyl, anteiso-C17) | cytoplasm | 2.3.1.51 | WP_002916826.1 or G057_RS06405 | -
anteisoheptadecanoyl-phosphatidate cytidylyltransferase | CTP + H+ + 1,2-dianteisoheptadecanoyl-sn-glycerol 3-phosphate (14-methyl-hexadecanoyl, anteiso-C17) => CDP-1,2-dianteisoheptadecanoylglycerol (14-methyl-hexadecanoyl, anteiso-C17) + Diphosphate | cytoplasm | 2.7.7.41 | WP_002889318.1 or G057_RS12005 | -
anteisoheptadecanoyl-CDPdiacylglycerolsn-glycerol-3-phosphate 3-phosphatidyltransferase | CDP-1,2-dianteisoheptadecanoylglycerol (14-methyl-hexadecanoyl, anteiso-C17) + Glycerol 3-phosphate => CMP + H+ + Phosphatidylglycerophosphate (14-methyl-hexadecanoyl, anteiso-C17) | cytoplasm | 2.7.8.5 | G057_RS03635 or WP_004141115.1 | -
anteisoheptadecanoyl-Phosphatidylglycerophosphate phosphohydrolase | H2O + Phosphatidylglycerophosphate (14-methyl-hexadecanoyl, anteiso-C17) => Phosphatidylglycerol (14-methyl-hexadecanoyl, anteiso-C17) + phosphate | cytoplasm | 3.1.3.27 | WP_004178738.1 or G057_RS13910 or WP_002901779.1 or G057_RS20545 | -